Organism: Homo sapiens
Category: Metabolic

## Description
A triglyceride (TG, triacylglycerol, TAG, or triacylglyceride) is an ester derived from glycerol and three fatty acids. Triglycerides are the main constituents of body fat in humans and other animals, as well as vegetable fat. They are also present in the blood to enable the bidirectional transference of adipose fat and blood glucose from the liver, and are a major component of human skin oils. (Wikipedia) De novo biosynthesis of triglycerides is also known as the phosphatidic acid pathway, and it is mainly associated with the liver and adipose tissue. All membrane-localized enzymes are coloured dark green in the image. First, dihydroxyacetone phosphate (or glycerone phosphate) from glycolysis is used by the cytosolic enzyme glycerol-3-phosphate dehydrogenase [NAD(+)] to synthesize sn-glycerol 3-phosphate. Second, the mitochondrial outer membrane enzyme glycerol-3-phosphate acyltransferase esterifies an acyl-group to the sn-1 position of sn-glycerol 3-phosphate to form 1-acyl-sn-glycerol 3-phosphate (lysophosphatidic acid or LPA). The next three steps are localized to the endoplasmic reticulum membrane. The enzyme 1-acyl-sn-glycerol-3-phosphate acyltransferase converts LPA into phosphatidic acid (1,2-diacyl-sn-glycerol 3-phosphate) by esterifying an acyl-group to the sn-2 position of the glycerol backbone. Next, magnesium-dependent phosphatidate phosphatase catalyzes the conversion of phosphatidic acid into diacylglycerol. Last, the enzyme diacylglycerol O-acyltransferase synthesizes triacylglycerol from diacylglycerol and a fatty acyl-CoA.

## Reactions
1. NADH + Dihydroxyacetone phosphate + Hydrogen Ion => NAD + Glycerol 3-phosphate; enzyme: Glycerol-3-phosphate dehydrogenase [NAD(+)], cytoplasmic (GPD1)
2. Eicosanoyl-CoA + Glycerol 3-phosphate => Coenzyme A + LPA(20:0/0:0); enzyme: Glycerol-3-phosphate acyltransferase 1, mitochondrial (GPAM)
3. LPA(20:0/0:0) + Arachidonyl-CoA => Coenzyme A + PA(20:0/20:4(5Z,8Z,11Z,14Z)); enzyme: 1-acyl-sn-glycerol-3-phosphate acyltransferase alpha (AGPAT1)
4. Water + PA(20:0/20:4(5Z,8Z,11Z,14Z)) => DG(20:0/20:4(5Z,8Z,11Z,14Z)/0:0) + Phosphate; enzyme: Phosphatidate phosphatase LPIN1 (LPIN1)
5. Meadoyl-CoA + DG(20:0/20:4(5Z,8Z,11Z,14Z)/0:0) => Coenzyme A + TG(20:0/20:4(5Z,8Z,11Z,14Z)/20:3(5Z,8Z,11Z)); enzyme: Diacylglycerol O-acyltransferase 1 (DGAT1)

## Linked pathways
Glycolysis via Dihydroxyacetone phosphate

## Proteins
Glycerol-3-phosphate acyltransferase 1, mitochondrial (GPAM, Q9HCL2); Glycerol-3-phosphate dehydrogenase [NAD(+)], cytoplasmic (GPD1, P21695); 1-acyl-sn-glycerol-3-phosphate acyltransferase alpha (AGPAT1, Q99943); Diacylglycerol O-acyltransferase 1 (DGAT1, O75907); Phosphatidate phosphatase LPIN1 (LPIN1, Q14693)

## Metabolites
Arachidonyl-CoA; Coenzyme A; DG(20:0/20:4(5Z,8Z,11Z,14Z)/0:0); Dihydroxyacetone phosphate; Eicosanoyl-CoA; Glycerol 3-phosphate; Hydrogen Ion; LPA(20:0/0:0); Meadoyl-CoA; NAD; NADH; PA(20:0/20:4(5Z,8Z,11Z,14Z)); Phosphate; TG(20:0/20:4(5Z,8Z,11Z,14Z)/20:3(5Z,8Z,11Z)); Water

## References
PMID 18238778, PMID 21873652, PMID 16214399, PMID 8944226, PMID 24549054, PMID 7772607, PMID 14702039, PMID 17974005

Pathway: De Novo Triacylglycerol Biosynthesis TG(20:0/20:4(5Z,8Z,11Z,14Z)/20:3(5Z,8Z,11Z)) (SMP0019257, PW020132)